One subsystem of GCF_001421785 (apachecolab/GEM-Generation-Pipeline), a genome-scale metabolic model of an organism or community that the file does not name: 3 reactions and 1 gene.
The model file names no subsystems; reactions are grouped by the subsystem or pathway that their identifiers have in BiGG, VMH, KEGG or MetaCyc, so a group may be only a fragment of its pathway.

reaction | equation | compartment | EC | gene rule | PMID
Pyridoxamine-pyruvic transaminase | Pyridoxamine + Pyruvate ⇌ L-Alanine + Pyridoxal | cytosol | - | - | -
Pyridoxine:NADP+ 4-oxidoreductase | H+ + NADPH + Pyridoxal → NADP+ + Pyridoxine | cytosol | 1.1.1.65 | - | -
Pyridoxine oxidase | O2 + Pyridoxine → Hydrogen peroxide + Pyridoxal | cytosol | 1.1.3.12, 1.4.3.5 | WP_056426614.1 | -

Subsystem: Vitamin B6 metabolism